m9-EX_glc__D_e:10.0-deletion_CraContext_Model (extrevaro/e-merlin): Biomass and maintenance functions
Organism: Escherichia coli str. K-12 substr. MG1655
3 reactions and 2 genes.
The model file names no subsystems; reactions are grouped by the subsystem or pathway that their identifiers have in BiGG, VMH, KEGG or MetaCyc, so a group may be only a fragment of its pathway.

1. E. coli biomass objective function (iJO1366) - WT - with 53.95 GAM estimate
   0.000223 10-Formyltetrahydrofolate [cytosol] + 0.000223 5-Methyltetrahydrofolate [cytosol] + 0.000279 Acetyl-CoA [cytosol] + 0.000223 2-Demethylmenaquinol 8 [cytosol] + 2.5e-05 [2Fe-2S] iron-sulfur cluster [cytosol] + 0.000223 Adenosylcobalamin [cytosol] + 0.000248 [4Fe-4S] iron-sulfur cluster [cytosol] + 0.499149 L-Alanine [cytosol] + 0.000223 S-Adenosyl-L-methionine [cytosol] + 0.28742 L-Arginine [cytosol] + 0.000223 FAD [cytosol] + 0.234232 L-Asparagine [cytosol] + 0.129799 CTP C9H12N3O14P3 [cytosol] + 0.000674 Copper [cytosol] + 0.234232 L-Aspartate [cytosol] + 0.006388 Fe2+ [cytosol] + 0.007428 Iron (Fe3+) [cytosol] + 0.088988 L-Cysteine [cytosol] + 54.12 ATP C10H12N5O13P3 [cytosol] + 0.024805 DATP C10H12N5O12P3 [cytosol] + 0.000116 Bis-molybdopterin guanine dinucleotide [cytosol] + 2e-06 Biotin [cytosol] + 0.025612 DCTP C9H12N3O13P3 [cytosol] + 0.004952 Calcium [cytosol] + 0.025612 DGTP C10H12N5O13P3 [cytosol] + 0.000223 Chorismate [cytosol] + 0.004952 Chloride [cytosol] + 0.000168 CoA [cytosol] + 2.4e-05 Co2+ [cytosol] + 0.255712 L-Glutamine [cytosol] + 0.255712 L-Glutamate [cytosol] + 0.024805 DTTP C10H13N2O14P3 [cytosol] + 0.595297 Glycine [cytosol] + 0.154187 Glycogen C6H10O5 [cytosol] + 0.000223 Enterochelin [cytosol] + 0.437778 L-Leucine [cytosol] + 3e-06 Lipoate (protein bound) [cytosol] + 0.333448 L-Lysine [cytosol] + 0.000223 Reduced glutathione [cytosol] + 0.209121 GTP C10H12N5O14P3 [cytosol] + 3.1e-05 Malonyl CoA C24H33N7O19P3S [cytosol] + 48.7529 H2O [cytosol] + 0.149336 L-Methionine [cytosol] + 0.000223 Heme O C49H56FeN4O5 [cytosol] + 0.008253 Magnesium [cytosol] + 0.000223 5,10-Methylenetetrahydrofolate [cytosol] + 0.092056 L-Histidine [cytosol] + 0.000658 Manganese [cytosol] + 0.012366 Phosphatidylethanolamine (dihexadecanoyl, n-C16:0) [cytosol] + 0.009618 Phosphatidylethanolamine (dihexadec-9enoyl, n-C16:1) [cytosol] + 7e-06 Molybdate [cytosol] + 0.004957 Phosphatidylethanolamine (dioctadec-11-enoyl, n-C18:1) [cytosol] + 7e-06 Molybdopterin cytosine dinucleotide [cytosol] + 7e-06 Molybdopterin guanine dinucleotide [cytosol] + 0.000223 Menaquinol 8 [cytosol] + 0.005707 Phosphatidylglycerol (dihexadecanoyl, n-C16:0) [cytosol] + 0.004439 Phosphatidylglycerol (dihexadec-9-enoyl, n-C16:1) [cytosol] + 0.002288 Phosphatidylglycerol (dioctadec-11-enoyl, n-C18:1) [cytosol] + 0.001787 NAD+ [cytosol] + 4.5e-05 NADH [cytosol] + 0.180021 L-Phenylalanine [cytosol] + 0.000112 NADP+ [cytosol] + 0.000335 NADPH [cytosol] + 0.000223 Protoheme C34H30FeN4O4 [cytosol] + 0.012379 Ammonium [cytosol] + 0.282306 L-Isoleucine [cytosol] + 0.000307 Nickel [cytosol] + 0.214798 L-Proline [cytosol] + 0.18569 Potassium [cytosol] + 0.03327 Putrescine [cytosol] + 0.000223 Pyridoxal 5'-phosphate [cytosol] + 0.000223 Ubiquinol-8 [cytosol] + 0.140101 UTP C9H11N2O15P3 [cytosol] + 0.000223 5,6,7,8-Tetrahydrofolate [cytosol] + 0.411184 L-Valine [cytosol] + 0.000223 Thiamine diphosphate [cytosol] + 0.246506 L-Threonine [cytosol] + 0.000223 Riboflavin C17H20N4O6 [cytosol] + 0.000324 Zinc [cytosol] + 0.209684 L-Serine [cytosol] + 0.000223 Siroheme C42H36FeN4O16 [cytosol] + 0.004126 Sulfate [cytosol] + 0.006744 Spermidine [cytosol] + 0.055234 L-Tryptophan [cytosol] + 9.8e-05 Succinyl-CoA [cytosol] + 0.133993 L-Tyrosine [cytosol] + 5.5e-05 Undecaprenyl diphosphate [cytosol] + 0.008151 Core oligosaccharide lipid A [extracellular space] + 0.002944 Cardiolipin (tetrahexadecanoyl, n-C16:0) [periplasm] + 0.00229 Cardiolipin (tetrahexadec-9-enoyl, n-C16:1) [periplasm] + 0.00118 Cardiolipin (tetraoctadec-11-enoyl, n-C18:1) [periplasm] + 0.005381 Two linked disacharide tetrapeptide murein units (uncrosslinked, middle of chain) [periplasm] + 0.005448 Two disacharide linked murein units, tetrapeptide corsslinked tetrapeptide (A2pm->D-ala) (middle of chain) [periplasm] + 0.000673 Three disacharide linked murein units (tetrapeptide crosslinked tetrapeptide (A2pm->D-ala) & tetrapeptide corsslinked tetrapeptide (A2pm->D-ala)) (middle of chain) [periplasm] + 0.031798 Phosphatidylethanolamine (dihexadecanoyl, n-C16:0) [periplasm] + 0.024732 Phosphatidylethanolamine (dihexadec-9enoyl, n-C16:1) [periplasm] + 0.012747 Phosphatidylethanolamine (dioctadec-11-enoyl, n-C18:1) [periplasm] + 0.004892 Phosphatidylglycerol (dihexadecanoyl, n-C16:0) [periplasm] + 0.003805 Phosphatidylglycerol (dihexadec-9-enoyl, n-C16:1) [periplasm] + 0.001961 Phosphatidylglycerol (dioctadec-11-enoyl, n-C18:1) [periplasm] + 0.001345 Two linked disacharide tripeptide murein units (uncrosslinked, middle of chain) [periplasm] + 0.000605 Two disacharide linked murein units, tripeptide crosslinked tetrapeptide (A2pm->D-ala) (middle of chain) [periplasm] => 53.95 ADP C10H12N5O10P2 [cytosol] + 53.95 H+ [cytosol] + 53.9459 Phosphate [cytosol] + 0.749831 Diphosphate [cytosol]

2. ATP maintenance requirement, EC 3.6.1.15, 3.6.1.3, 3.6.1.5
   ATP C10H12N5O13P3 + H2O => ADP C10H12N5O10P2 + H+ + Phosphate  (cytosol)

3. Nucleoside-triphosphatase (ATP), EC 3.6.1.15, 3.6.1.3, 3.6.1.5
   ATP C10H12N5O13P3 + H2O => ADP C10H12N5O10P2 + H+ + Phosphate  (cytosol)
   Genes: hscC [b0650] or rsgA [b4161]